iNaus (maureencarey/paradigm): Purine and Pyrimidine Biosynthesis
Organism: an organism or community that the file does not name
5 reactions.
The model file names no subsystems; reactions are grouped by the subsystem or pathway that their identifiers have in BiGG, VMH, KEGG or MetaCyc, so a group may be only a fragment of its pathway.

1. CTP synthase (glutamine) (CTPS2), EC 6.3.4.2
   ATP + L-Glutamine + H2O + UTP → ADP + CTP + L-Glutamate + 2 H+ + Phosphate  (cytoplasm)

2. Guanylate kinase  GMPdATP (GK2), EC 2.7.4.8
   DATP + GMP → DADP + GDP  (cytoplasm)

3. YUMP synthetase (YUMPS)
   Alpha-D-Ribose 5-phosphate + Uracil → H2O + Pseudouridine 5 phosphate C9H11N2O9P  (cytoplasm)

4. Adenylosuccinate synthase (ADSS), EC 6.3.4.4
   L-Aspartate + GTP + IMP → N6-(1,2-Dicarboxyethyl)-AMP + GDP + 2 H+ + Phosphate  (cytoplasm)

5. Adenylsuccinate lyase (ADSL1r), EC 4.3.2.2
   N6-(1,2-Dicarboxyethyl)-AMP ⇌ AMP + Fumarate  (cytoplasm)